One subsystem of glycanaerobicNO3 (SBRG/MetPath), a genome-scale metabolic model of Escherichia coli str. K-12 substr. MG1655: 246 reactions and 24 genes (part 1 of 2).

1. Acyl-(acyl carrier protein):phosphate acyltransferase (C12:0)
   Dodecanoyl-ACP (n-C12:0ACP) + H+ + Phosphate → Acyl carrier protein + Dodecanoly-phosphate (n-C12:0)  (cytosol)
   Genes: acpP and plsX

2. Acyl-phosphate:glycerol-3-phosphate acyltransferase (C12:0)
   Dodecanoly-phosphate (n-C12:0) + Glycerol 3-phosphate → 1-dodecanoyl-sn-glycerol 3-phosphate + H+ + Phosphate  (cytosol)
   Genes: plsY

3. 1-tetradecanoyl-sn-glycerol 3-phosphate O-acyltransferase (n-C12:0), EC 2.3.1.51
   1-dodecanoyl-sn-glycerol 3-phosphate + Dodecanoyl-ACP (n-C12:0ACP) → Acyl carrier protein + 1,2-didodecanoyl-sn-glycerol 3-phosphate  (cytosol)
   Genes: plsC

4. CDP-diacylglycerol synthetase (n-C12:0), EC 2.7.7.41
   CTP + H+ + 1,2-didodecanoyl-sn-glycerol 3-phosphate → CDP-1,2-didodecanoylglycerol + Diphosphate  (cytosol)
   Genes: cdsA

5. CDP-Diacylglycerol pyrophostatase (n-C12:0), EC 3.6.1.26
   CDP-1,2-didodecanoylglycerol + H2O → CMP + 2 H+ + 1,2-didodecanoyl-sn-glycerol 3-phosphate  (cytosol)
   Genes: cdh

6. Phosphatidate phosphatase (n-C12:0)
   H2O + 1,2-didodecanoyl-sn-glycerol 3-phosphate → 1,2-Diacyl-sn-glycerol (didodecanoyl, n-C12:0) + Phosphate  (cytosol)
   Genes: pgpB

7. Diacylglycerol kinase (n-C12:0)
   1,2-Diacyl-sn-glycerol (didodecanoyl, n-C12:0) + ATP → ADP + H+ + 1,2-didodecanoyl-sn-glycerol 3-phosphate  (cytosol)
   Genes: dgkA

8. Phosphatidylglycerol synthase (n-C12:0), EC 2.7.8.5
   CDP-1,2-didodecanoylglycerol + Glycerol 3-phosphate → CMP + H+ + Phosphatidylglycerophosphate (didodecanoyl, n-C12:0)  (cytosol)
   Genes: pgsA

9. Phosphatidylglycerol phosphate phosphatase (n-C14:0), EC 3.1.3.27
   H2O + Phosphatidylglycerophosphate (didodecanoyl, n-C12:0) → Phosphatidylglycerol (didodecanoyl, n-C12:0) + Phosphate  (cytosol)
   Genes: pgpB or pgpA

10. Lysophospholipase L2 (acyltransferase, 2-acyl-glycerophosphoethanolamine, n-C12:0)
   2-Acyl-sn-glycero-3-phosphoethanolamine (n-C12:0) + Phosphatidylglycerol (didodecanoyl, n-C12:0) → Acyl phosphatidylglycerol (n-C12:0) + Sn-Glycero-3-phosphoethanolamine  (cytosol)
   Genes: pldB

11. Glycerophosphodiester phosphodiesterase (Glycerophosphoethanolamine), EC 3.1.4.2, 3.1.4.46
   Sn-Glycero-3-phosphoethanolamine + H2O → Ethanolamine + Glycerol 3-phosphate + H+  (cytosol)
   Genes: ugpQ

12. Acyl-phosphate:glycerol-3-phosphate acyltransferase (C14:0)
   Glycerol 3-phosphate + Tetradecanoyl-phosphate (n-C14:0) → 1-tetradecanoyl-sn-glycerol 3-phosphate + H+ + Phosphate  (cytosol)
   Genes: plsY

13. 1-tetradecanoyl-sn-glycerol 3-phosphate O-acyltransferase (n-C14:0), EC 2.3.1.51
   1-tetradecanoyl-sn-glycerol 3-phosphate + Myristoyl-ACP (n-C14:0ACP) → Acyl carrier protein + 1,2-ditetradecanoyl-sn-glycerol 3-phosphate  (cytosol)
   Genes: plsC

14. CDP-diacylglycerol synthetase (n-C14:0), EC 2.7.7.41
   CTP + H+ + 1,2-ditetradecanoyl-sn-glycerol 3-phosphate → CDP-1,2-ditetradecanoylglycerol + Diphosphate  (cytosol)
   Genes: cdsA

15. CDP-Diacylglycerol pyrophostatase (n-C14:0), EC 3.6.1.26
   CDP-1,2-ditetradecanoylglycerol + H2O → CMP + 2 H+ + 1,2-ditetradecanoyl-sn-glycerol 3-phosphate  (cytosol)
   Genes: cdh

16. Phosphatidate phosphatase (n-C14:0)
   H2O + 1,2-ditetradecanoyl-sn-glycerol 3-phosphate → 1,2-Diacyl-sn-glycerol (ditetradecanoyl, n-C14:0) + Phosphate  (cytosol)
   Genes: pgpB

17. Diacylglycerol kinase (n-C14:0)
   1,2-Diacyl-sn-glycerol (ditetradecanoyl, n-C14:0) + ATP → ADP + H+ + 1,2-ditetradecanoyl-sn-glycerol 3-phosphate  (cytosol)
   Genes: dgkA

18. Phosphatidylglycerol synthase (n-C14:0)
   CDP-1,2-ditetradecanoylglycerol + Glycerol 3-phosphate → CMP + H+ + Phosphatidylglycerophosphate (ditetradecanoyl, n-C14:0)  (cytosol)
   Genes: pgsA

19. Phosphatidylglycerol phosphate phosphatase (n-C14:0)
   H2O + Phosphatidylglycerophosphate (ditetradecanoyl, n-C14:0) → Phosphatidylglycerol (ditetradecanoyl, n-C14:0) + Phosphate  (cytosol)
   Genes: pgpB or pgpA

20. Lysophospholipase L2 (acyltransferase, 2-acyl-glycerophosphoethanolamine, n-C14:0)
   2-Acyl-sn-glycero-3-phosphoethanolamine (n-C14:0) + Phosphatidylglycerol (ditetradecanoyl, n-C14:0) → Acyl phosphatidylglycerol (n-C14:0) + Sn-Glycero-3-phosphoethanolamine  (cytosol)
   Genes: pldB

21. Lysophospholipase L2 (acyltransferase, 2-acyl-glycerophosphoglycerol, n-C14:0)
   2-Acyl-sn-glycero-3-phosphoglycerol (n-C14:0) + Phosphatidylglycerol (ditetradecanoyl, n-C14:0) → Acyl phosphatidylglycerol (n-C14:0) + Glycerophosphoglycerol  (cytosol)
   Genes: pldB

22. Glycerophosphodiester phosphodiesterase (Glycerophosphoglycerol), EC 3.1.4.46
   Glycerophosphoglycerol + H2O → Glycerol + Glycerol 3-phosphate + H+  (cytosol)
   Genes: ugpQ

23. Acyl-phosphate:glycerol-3-phosphate acyltransferase (C14:1)
   Glycerol 3-phosphate + Tetradecanoyl-phosphate (n-C14:1) → 1-tetradec-7-enoyl-sn-glycerol 3-phosphate + H+ + Phosphate  (cytosol)
   Genes: plsY

24. 1-tetradec-7-enoyl-sn-glycerol 3-phosphate O-acyltransferase (n-C14:1), EC 2.3.1.51
   1-tetradec-7-enoyl-sn-glycerol 3-phosphate + Cis-tetradec-7-enoyl-[acyl-carrier protein] (n-C14:1) → Acyl carrier protein + 1,2-ditetradec-7-enoyl-sn-glycerol 3-phosphate  (cytosol)
   Genes: plsC

25. CDP-diacylglycerol synthetase (n-C14:1), EC 2.7.7.41
   CTP + H+ + 1,2-ditetradec-7-enoyl-sn-glycerol 3-phosphate → CDP-1,2-ditetradec-7-enoylglycerol + Diphosphate  (cytosol)
   Genes: cdsA

26. CDP-Diacylglycerol pyrophostatase (n-C14:1), EC 3.6.1.26
   CDP-1,2-ditetradec-7-enoylglycerol + H2O → CMP + 2 H+ + 1,2-ditetradec-7-enoyl-sn-glycerol 3-phosphate  (cytosol)
   Genes: cdh

27. Phosphatidate phosphatase (n-C14:1)
   H2O + 1,2-ditetradec-7-enoyl-sn-glycerol 3-phosphate → 1,2-Diacyl-sn-glycerol (ditetradec-7-enoyl, n-C14:1) + Phosphate  (cytosol)
   Genes: pgpB

28. Diacylglycerol kinase (n-C14:1)
   1,2-Diacyl-sn-glycerol (ditetradec-7-enoyl, n-C14:1) + ATP → ADP + H+ + 1,2-ditetradec-7-enoyl-sn-glycerol 3-phosphate  (cytosol)
   Genes: dgkA

29. Phosphatidylglycerol synthase (n-C14:1)
   CDP-1,2-ditetradec-7-enoylglycerol + Glycerol 3-phosphate → CMP + H+ + Phosphatidylglycerophosphate (ditetradec-7-enoyl, n-C14:1)  (cytosol)
   Genes: pgsA

30. Phosphatidylglycerol phosphate phosphatase (n-C14:1)
   H2O + Phosphatidylglycerophosphate (ditetradec-7-enoyl, n-C14:1) → Phosphatidylglycerol (ditetradec-7-enoyl, n-C14:1) + Phosphate  (cytosol)
   Genes: pgpB or pgpA

31. Lysophospholipase L2 (acyltransferase, 2-acyl-glycerophosphoethanolamine, n-C14:1)
   2-Acyl-sn-glycero-3-phosphoethanolamine (n-C14:1) + Phosphatidylglycerol (ditetradec-7-enoyl, n-C14:1) → Acyl phosphatidylglycerol (n-C14:1) + Sn-Glycero-3-phosphoethanolamine  (cytosol)
   Genes: pldB

32. Lysophospholipase L2 (acyltransferase, 2-acyl-glycerophosphoglycerol, n-C14:1)
   2-Acyl-sn-glycero-3-phosphoglycerol (n-C14:1) + Phosphatidylglycerol (ditetradec-7-enoyl, n-C14:1) → Acyl phosphatidylglycerol (n-C14:1) + Glycerophosphoglycerol  (cytosol)
   Genes: pldB

33. Phosphatidylserine syntase (n-C14:1)
   CDP-1,2-ditetradec-7-enoylglycerol + L-Serine → CMP + H+ + Phosphatidylserine (ditetradec-7-enoyl, n-C14:1)  (cytosol)
   Genes: pssA

34. Phosphatidylserine decarboxylase (n-C14:1)
   H+ + Phosphatidylserine (ditetradec-7-enoyl, n-C14:1) → CO2 + Phosphatidylethanolamine (ditetradec-7-enoyl, n-C14:1)  (cytosol)
   Genes: psd

35. Acyl-phosphate:glycerol-3-phosphate acyltransferase (C16:0)
   Glycerol 3-phosphate + Hexadecanoyl-phosphate (n-C16:0) → 1-hexadecanoyl-sn-glycerol 3-phosphate + H+ + Phosphate  (cytosol)
   Genes: plsY

36. 1-hexadecanoyl-sn-glycerol 3-phosphate O-acyltransferase (n-C16:0), EC 2.3.1.51
   1-hexadecanoyl-sn-glycerol 3-phosphate + Palmitoyl-ACP (n-C16:0ACP) → Acyl carrier protein + 1,2-dihexadecanoyl-sn-glycerol 3-phosphate  (cytosol)
   Genes: plsC

37. CDP-diacylglycerol synthetase (n-C16:0), EC 2.7.7.41
   CTP + H+ + 1,2-dihexadecanoyl-sn-glycerol 3-phosphate → CDP-1,2-dihexadecanoylglycerol + Diphosphate  (cytosol)
   Genes: cdsA

38. CDP-Diacylglycerol pyrophostatase (n-C16:0), EC 3.6.1.26
   CDP-1,2-dihexadecanoylglycerol + H2O → CMP + 2 H+ + 1,2-dihexadecanoyl-sn-glycerol 3-phosphate  (cytosol)
   Genes: cdh

39. Phosphatidate phosphatase (n-C16:0), EC 3.1.3.4
   H2O + 1,2-dihexadecanoyl-sn-glycerol 3-phosphate → 1,2-Diacyl-sn-glycerol (dihexadecanoyl, n-C16:0) + Phosphate  (cytosol)
   Genes: pgpB

40. Diacylglycerol kinase (n-C16:0), EC 2.7.1.107
   1,2-Diacyl-sn-glycerol (dihexadecanoyl, n-C16:0) + ATP → ADP + H+ + 1,2-dihexadecanoyl-sn-glycerol 3-phosphate  (cytosol)
   Genes: dgkA

41. Phosphatidylglycerol synthase (n-C16:0), EC 2.7.8.5
   CDP-1,2-dihexadecanoylglycerol + Glycerol 3-phosphate → CMP + H+ + Phosphatidylglycerophosphate (dihexadecanoyl, n-C16:0)  (cytosol)
   Genes: pgsA

42. Phosphatidylglycerol phosphate phosphatase (n-C16:0), EC 3.1.3.27
   H2O + Phosphatidylglycerophosphate (dihexadecanoyl, n-C16:0) → Phosphatidylglycerol (dihexadecanoyl, n-C16:0) + Phosphate  (cytosol)
   Genes: pgpA or pgpB

43. Lysophospholipase L2 (acyltransferase, 2-acyl-glycerophosphoethanolamine, n-C16:0)
   2-Acyl-sn-glycero-3-phosphoethanolamine (n-C16:0) + Phosphatidylglycerol (dihexadecanoyl, n-C16:0) → Acyl phosphatidylglycerol (n-C16:0) + Sn-Glycero-3-phosphoethanolamine  (cytosol)
   Genes: pldB

44. Lysophospholipase L2 (acyltransferase, 2-acyl-glycerophosphoglycerol, n-C16:0)
   2-Acyl-sn-glycero-3-phosphoglycerol (n-C16:0) + Phosphatidylglycerol (dihexadecanoyl, n-C16:0) → Acyl phosphatidylglycerol (n-C16:0) + Glycerophosphoglycerol  (cytosol)
   Genes: pldB

45. Phosphatidylserine syntase (n-C16:0), EC 2.7.8.8
   CDP-1,2-dihexadecanoylglycerol + L-Serine → CMP + H+ + Phosphatidylserine (dihexadecanoyl, n-C16:0)  (cytosol)
   Genes: pssA

46. Phosphatidylserine decarboxylase (n-C16:0), EC 4.1.1.65
   H+ + Phosphatidylserine (dihexadecanoyl, n-C16:0) → CO2 + Phosphatidylethanolamine (dihexadecanoyl, n-C16:0)  (cytosol)
   Genes: psd

47. Acyl-phosphate:glycerol-3-phosphate acyltransferase (C16:1)
   Glycerol 3-phosphate + Hexadecanoyl-phosphate (n-C16:1) → 1-hexadec-9-enoyl-sn-glycerol 3-phosphate + H+ + Phosphate  (cytosol)
   Genes: plsY

48. 1-hexadec-7-enoyl-sn-glycerol 3-phosphate O-acyltransferase (n-C16:1), EC 2.3.1.51
   1-hexadec-9-enoyl-sn-glycerol 3-phosphate + Cis-hexadec-9-enoyl-[acyl-carrier protein] (n-C16:1) → Acyl carrier protein + 1,2-dihexadec-9-enoyl-sn-glycerol 3-phosphate  (cytosol)
   Genes: plsC

49. CDP-diacylglycerol synthetase (n-C16:1), EC 2.7.7.41
   CTP + H+ + 1,2-dihexadec-9-enoyl-sn-glycerol 3-phosphate → CDP-1,2-dihexadec-9-enoylglycerol + Diphosphate  (cytosol)
   Genes: cdsA

50. CDP-Diacylglycerol pyrophostatase (n-C16:1), EC 3.6.1.26
   CDP-1,2-dihexadec-9-enoylglycerol + H2O → CMP + 2 H+ + 1,2-dihexadec-9-enoyl-sn-glycerol 3-phosphate  (cytosol)
   Genes: cdh

51. Phosphatidate phosphatase (n-C16:1)
   H2O + 1,2-dihexadec-9-enoyl-sn-glycerol 3-phosphate → 1,2-Diacyl-sn-glycerol (dihexadec-9-enoyl, n-C16:1) + Phosphate  (cytosol)
   Genes: pgpB

52. Diacylglycerol kinase (n-C16:1)
   1,2-Diacyl-sn-glycerol (dihexadec-9-enoyl, n-C16:1) + ATP → ADP + H+ + 1,2-dihexadec-9-enoyl-sn-glycerol 3-phosphate  (cytosol)
   Genes: dgkA

53. Phosphatidylglycerol synthase (n-C16:1), EC 2.7.8.5
   CDP-1,2-dihexadec-9-enoylglycerol + Glycerol 3-phosphate → CMP + H+ + Phosphatidylglycerophosphate (dihexadec-9-enoyl, n-C16:1)  (cytosol)
   Genes: pgsA

54. Phosphatidylglycerol phosphate phosphatase (n-C16:1), EC 3.1.3.27
   H2O + Phosphatidylglycerophosphate (dihexadec-9-enoyl, n-C16:1) → Phosphatidylglycerol (dihexadec-9-enoyl, n-C16:1) + Phosphate  (cytosol)
   Genes: pgpB or pgpA

55. Cyclopropane fatty acid synthase (Phosphatidylglycerol, n-C16:0), EC 2.1.1.79
   2 S-Adenosyl-L-methionine + Phosphatidylglycerol (dihexadec-9-enoyl, n-C16:1) → 2 S-Adenosyl-L-homocysteine + Cyclopropane phosphatidylglycerol (dihexadec-9,10-cyclo-anoyl, n-C16:0 cyclo) + 2 H+  (cytosol)
   Genes: cfa

56. Lysophospholipase L2 (acyltransferase, 2-acyl-glycerophosphoethanolamine, n-C16:1)
   2-Acyl-sn-glycero-3-phosphoethanolamine (n-C16:1) + Phosphatidylglycerol (dihexadec-9-enoyl, n-C16:1) → Acyl phosphatidylglycerol (n-C16:1) + Sn-Glycero-3-phosphoethanolamine  (cytosol)
   Genes: pldB

57. Lysophospholipase L2 (acyltransferase, 2-acyl-glycerophosphoglycerol, n-C16:1)
   2-Acyl-sn-glycero-3-phosphoglycerol (n-C16:1) + Phosphatidylglycerol (dihexadec-9-enoyl, n-C16:1) → Acyl phosphatidylglycerol (n-C16:1) + Glycerophosphoglycerol  (cytosol)
   Genes: pldB

58. Phosphatidylserine syntase (n-C16:1), EC 2.7.8.8
   CDP-1,2-dihexadec-9-enoylglycerol + L-Serine → CMP + H+ + Phosphatidylserine (dihexadec-9-enoyl, n-C16:1)  (cytosol)
   Genes: pssA

59. Phosphatidylserine decarboxylase (n-C16:1), EC 4.1.1.65
   H+ + Phosphatidylserine (dihexadec-9-enoyl, n-C16:1) → CO2 + Phosphatidylethanolamine (dihexadec-9enoyl, n-C16:1)  (cytosol)
   Genes: psd

60. Cyclopropane fatty acid synthase (Phosphatidylethanolamine, n-C16:0), EC 2.1.1.79
   2 S-Adenosyl-L-methionine + Phosphatidylethanolamine (dihexadec-9enoyl, n-C16:1) → 2 S-Adenosyl-L-homocysteine + Cyclopropane phosphatidylethanolamine (dihexadec-9,10-cyclo-anoyl, n-C16:0 cyclo) + 2 H+  (cytosol)
   Genes: cfa

61. Acyl-phosphate:glycerol-3-phosphate acyltransferase (C18:0)
   Glycerol 3-phosphate + Octadecanoyl-phosphate (n-C18:0) → 1-octadecanoyl-sn-glycerol 3-phosphate + H+ + Phosphate  (cytosol)
   Genes: plsY

62. 1-octadecanoyl-sn-glycerol 3-phosphate O-acyltransferase (n-C18:0), EC 2.3.1.51
   1-octadecanoyl-sn-glycerol 3-phosphate + Octadecanoyl-ACP (n-C18:0ACP) → Acyl carrier protein + 1,2-dioctadecanoyl-sn-glycerol 3-phosphate  (cytosol)
   Genes: plsC

63. CDP-diacylglycerol synthetase (n-C18:0), EC 2.7.7.41
   CTP + H+ + 1,2-dioctadecanoyl-sn-glycerol 3-phosphate → CDP-1,2-dioctadecanoylglycerol + Diphosphate  (cytosol)
   Genes: cdsA

64. CDP-Diacylglycerol pyrophostatase (n-C18:0), EC 3.6.1.26
   CDP-1,2-dioctadecanoylglycerol + H2O → CMP + 2 H+ + 1,2-dioctadecanoyl-sn-glycerol 3-phosphate  (cytosol)
   Genes: cdh

65. Phosphatidate phosphatase (n-C18:0)
   H2O + 1,2-dioctadecanoyl-sn-glycerol 3-phosphate → 1,2-Diacyl-sn-glycerol (dioctadecanoyl, n-C18:0) + Phosphate  (cytosol)
   Genes: pgpB

66. Diacylglycerol kinase (n-C18:0)
   1,2-Diacyl-sn-glycerol (dioctadecanoyl, n-C18:0) + ATP → ADP + H+ + 1,2-dioctadecanoyl-sn-glycerol 3-phosphate  (cytosol)
   Genes: dgkA

67. Phosphatidylglycerol synthase (n-C18:0), EC 2.7.8.5
   CDP-1,2-dioctadecanoylglycerol + Glycerol 3-phosphate → CMP + H+ + Phosphatidylglycerophosphate (dioctadecanoyl, n-C18:0)  (cytosol)
   Genes: pgsA

68. Phosphatidylglycerol phosphate phosphatase (n-C18:0), EC 3.1.3.27
   H2O + Phosphatidylglycerophosphate (dioctadecanoyl, n-C18:0) → Phosphatidylglycerol (dioctadecanoyl, n-C18:0) + Phosphate  (cytosol)
   Genes: pgpA or pgpB

69. Lysophospholipase L2 (acyltransferase, 2-acyl-glycerophosphoethanolamine, n-C18:0)
   2-Acyl-sn-glycero-3-phosphoethanolamine (n-C18:0) + Phosphatidylglycerol (dioctadecanoyl, n-C18:0) → Acyl phosphatidylglycerol (n-C18:0) + Sn-Glycero-3-phosphoethanolamine  (cytosol)
   Genes: pldB

70. Lysophospholipase L2 (acyltransferase, 2-acyl-glycerophosphoglycerol, n-C18:0)
   2-Acyl-sn-glycero-3-phosphoglycerol (n-C18:0) + Phosphatidylglycerol (dioctadecanoyl, n-C18:0) → Acyl phosphatidylglycerol (n-C18:0) + Glycerophosphoglycerol  (cytosol)
   Genes: pldB

71. Phosphatidylserine syntase (n-C18:0), EC 2.7.8.8
   CDP-1,2-dioctadecanoylglycerol + L-Serine → CMP + H+ + Phosphatidylserine (dioctadecanoyl, n-C18:0)  (cytosol)
   Genes: pssA

72. Phosphatidylserine decarboxylase (n-C18:0), EC 4.1.1.65
   H+ + Phosphatidylserine (dioctadecanoyl, n-C18:0) → CO2 + Phosphatidylethanolamine (dioctadecanoyl, n-C18:0)  (cytosol)
   Genes: psd

73. Acyl-phosphate:glycerol-3-phosphate acyltransferase (C18:1)
   Glycerol 3-phosphate + Octadecanoyl-phosphate (n-C18:1) → 1-octadec-11-enoyl-sn-glycerol 3-phosphate + H+ + Phosphate  (cytosol)
   Genes: plsY

74. 1-octadec-7-enoyl-sn-glycerol 3-phosphate O-acyltransferase (n-C18:1), EC 2.3.1.51
   1-octadec-11-enoyl-sn-glycerol 3-phosphate + Cis-octadec-11-enoyl-[acyl-carrier protein] (n-C18:1) → Acyl carrier protein + 1,2-dioctadec-11-enoyl-sn-glycerol 3-phosphate  (cytosol)
   Genes: plsC

75. CDP-diacylglycerol synthetase (n-C18:1), EC 2.7.7.41
   CTP + H+ + 1,2-dioctadec-11-enoyl-sn-glycerol 3-phosphate → CDP-1,2-dioctadec-11-enoylglycerol + Diphosphate  (cytosol)
   Genes: cdsA

76. CDP-Diacylglycerol pyrophostatase (n-C18:1), EC 3.6.1.26
   CDP-1,2-dioctadec-11-enoylglycerol + H2O → CMP + 2 H+ + 1,2-dioctadec-11-enoyl-sn-glycerol 3-phosphate  (cytosol)
   Genes: cdh

77. Phosphatidate phosphatase (n-C18:1)
   H2O + 1,2-dioctadec-11-enoyl-sn-glycerol 3-phosphate → 1,2-Diacyl-sn-glycerol (dioctadec-11-enoyl, n-C18:1) + Phosphate  (cytosol)
   Genes: pgpB

78. Diacylglycerol kinase (n-C18:1)
   1,2-Diacyl-sn-glycerol (dioctadec-11-enoyl, n-C18:1) + ATP → ADP + H+ + 1,2-dioctadec-11-enoyl-sn-glycerol 3-phosphate  (cytosol)
   Genes: dgkA

79. Phosphatidylglycerol synthase (n-C18:1), EC 2.7.8.5
   CDP-1,2-dioctadec-11-enoylglycerol + Glycerol 3-phosphate → CMP + H+ + Phosphatidylglycerophosphate (dioctadec-11-enoyl, n-C18:1)  (cytosol)
   Genes: pgsA

80. Phosphatidylglycerol phosphate phosphatase (n-C18:1), EC 3.1.3.27
   H2O + Phosphatidylglycerophosphate (dioctadec-11-enoyl, n-C18:1) → Phosphatidylglycerol (dioctadec-11-enoyl, n-C18:1) + Phosphate  (cytosol)
   Genes: pgpB or pgpA

81. Cyclopropane fatty acid synthase (Phosphatidylglycerol, n-C18:0), EC 2.1.1.79
   2 S-Adenosyl-L-methionine + Phosphatidylglycerol (dioctadec-11-enoyl, n-C18:1) → 2 S-Adenosyl-L-homocysteine + Cyclopropane phosphatidylglycerol (dioctadec-11,12-cyclo-anoyl, n-C18:0 cyclo) + 2 H+  (cytosol)
   Genes: cfa

82. Lysophospholipase L2 (acyltransferase, 2-acyl-glycerophosphoethanolamine, n-C18:1)
   2-Acyl-sn-glycero-3-phosphoethanolamine (n-C18:1) + Phosphatidylglycerol (dioctadec-11-enoyl, n-C18:1) → Acyl phosphatidylglycerol (n-C18:1) + Sn-Glycero-3-phosphoethanolamine  (cytosol)
   Genes: pldB

83. Lysophospholipase L2 (acyltransferase, 2-acyl-glycerophosphoglycerol, n-C18:1)
   2-Acyl-sn-glycero-3-phosphoglycerol (n-C18:1) + Phosphatidylglycerol (dioctadec-11-enoyl, n-C18:1) → Acyl phosphatidylglycerol (n-C18:1) + Glycerophosphoglycerol  (cytosol)
   Genes: pldB

84. Phosphatidylserine syntase (n-C18:1), EC 2.7.8.8
   CDP-1,2-dioctadec-11-enoylglycerol + L-Serine → CMP + H+ + Phosphatidylserine (dioctadec-11-enoyl, n-C18:1)  (cytosol)
   Genes: pssA

85. Phosphatidylserine decarboxylase (n-C18:1), EC 4.1.1.65
   H+ + Phosphatidylserine (dioctadec-11-enoyl, n-C18:1) → CO2 + Phosphatidylethanolamine (dioctadec-11-enoyl, n-C18:1)  (cytosol)
   Genes: psd

86. Cyclopropane fatty acid synthase (Phosphatidylethanolamine, n-C18:0), EC 2.1.1.79
   2 S-Adenosyl-L-methionine + Phosphatidylethanolamine (dioctadec-11-enoyl, n-C18:1) → 2 S-Adenosyl-L-homocysteine + Cyclopropane phosphatidylethanolamine (dioctadec-11,12-cyclo-anoyl, n-C18:0 cyclo) + 2 H+  (cytosol)
   Genes: cfa

87. Glycerol-3-phosphate acyltransferase (C12:0), EC 2.3.1.15
   Dodecanoyl-ACP (n-C12:0ACP) + Glycerol 3-phosphate → 1-dodecanoyl-sn-glycerol 3-phosphate + Acyl carrier protein  (cytosol)
   Genes: acpP and plsB

88. Glycerol-3-phosphate acyltransferase (C14:0), EC 2.3.1.15
   Glycerol 3-phosphate + Myristoyl-ACP (n-C14:0ACP) → 1-tetradecanoyl-sn-glycerol 3-phosphate + Acyl carrier protein  (cytosol)
   Genes: acpP and plsB

89. Glycerol-3-phosphate acyltransferase (C14:1), EC 2.3.1.15
   Glycerol 3-phosphate + Cis-tetradec-7-enoyl-[acyl-carrier protein] (n-C14:1) → 1-tetradec-7-enoyl-sn-glycerol 3-phosphate + Acyl carrier protein  (cytosol)
   Genes: acpP and plsB

90. Glycerol-3-phosphate acyltransferase (C16:0), EC 2.3.1.15
   Glycerol 3-phosphate + Palmitoyl-ACP (n-C16:0ACP) → 1-hexadecanoyl-sn-glycerol 3-phosphate + Acyl carrier protein  (cytosol)
   Genes: acpP and plsB

91. Glycerol-3-phosphate acyltransferase (C16:1), EC 2.3.1.15
   Glycerol 3-phosphate + Cis-hexadec-9-enoyl-[acyl-carrier protein] (n-C16:1) → 1-hexadec-9-enoyl-sn-glycerol 3-phosphate + Acyl carrier protein  (cytosol)
   Genes: acpP and plsB

92. Glycerol-3-phosphate acyltransferase (C18:0), EC 2.3.1.15
   Glycerol 3-phosphate + Octadecanoyl-ACP (n-C18:0ACP) → 1-octadecanoyl-sn-glycerol 3-phosphate + Acyl carrier protein  (cytosol)
   Genes: acpP and plsB

93. Glycerol-3-phosphate acyltransferase (C18:1), EC 2.3.1.15
   Glycerol 3-phosphate + Cis-octadec-11-enoyl-[acyl-carrier protein] (n-C18:1) → 1-octadec-11-enoyl-sn-glycerol 3-phosphate + Acyl carrier protein  (cytosol)
   Genes: acpP and plsB

94. Phosphatidylserine syntase (n-C14:0)
   CDP-1,2-ditetradecanoylglycerol + L-Serine → CMP + H+ + Phosphatidylserine (ditetradecanoyl, n-C14:0)  (cytosol)
   Genes: pssA

95. Phosphatidylserine decarboxylase (n-C14:0)
   H+ + Phosphatidylserine (ditetradecanoyl, n-C14:0) → CO2 + Phosphatidylethanolamine (ditetradecanoyl, n-C14:0)  (cytosol)
   Genes: psd

96. Lysophospholipase L2 (acyltransferase, 2-acyl-glycerophosphoglycerol, n-C12:0)
   2-Acyl-sn-glycero-3-phosphoglycerol (n-C12:0) + Phosphatidylglycerol (didodecanoyl, n-C12:0) → Acyl phosphatidylglycerol (n-C12:0) + Glycerophosphoglycerol  (cytosol)
   Genes: pldB

97. Phosphatidylserine syntase (n-C12:0), EC 2.7.8.8
   CDP-1,2-didodecanoylglycerol + L-Serine → CMP + H+ + Phosphatidylserine (didodecanoyl, n-C12:0)  (cytosol)
   Genes: pssA

98. Phosphatidylserine decarboxylase (n-C12:0), EC 4.1.1.65
   H+ + Phosphatidylserine (didodecanoyl, n-C12:0) → CO2 + Phosphatidylethanolamine (didodecanoyl, n-C12:0)  (cytosol)
   Genes: psd

99. Acylphosphatase (C12:0)
   Dodecanoly-phosphate (n-C12:0) + H2O → Dodecanoate (n-C12:0) + 2 H+ + Phosphate  (cytosol)
   Genes: yccX

100. 2-acyl-glycerophospho-ethanolamine acyltransferase (n-C12:0)
   2-Acyl-sn-glycero-3-phosphoethanolamine (n-C12:0) + ATP + Dodecanoate (n-C12:0) → AMP + Phosphatidylethanolamine (didodecanoyl, n-C12:0) + Diphosphate  (cytosol)
   Genes: aas

101. 2-acyl-glycerophospho-glycerol acyltransferase (n-C12:0)
   2-Acyl-sn-glycero-3-phosphoglycerol (n-C12:0) + ATP + Dodecanoate (n-C12:0) → AMP + Phosphatidylglycerol (didodecanoyl, n-C12:0) + Diphosphate  (cytosol)
   Genes: aas

102. Acyl-(acyl carrier protein):phosphate acyltransferase (C14:0)
   H+ + Myristoyl-ACP (n-C14:0ACP) + Phosphate → Acyl carrier protein + Tetradecanoyl-phosphate (n-C14:0)  (cytosol)
   Genes: acpP and plsX

103. Acylphosphatase (C14:0)
   H2O + Tetradecanoyl-phosphate (n-C14:0) → 2 H+ + Phosphate + Tetradecanoate (n-C14:0)  (cytosol)
   Genes: yccX

104. 2-acyl-glycerophospho-ethanolamine acyltransferase (n-C14:0)
   2-Acyl-sn-glycero-3-phosphoethanolamine (n-C14:0) + ATP + Tetradecanoate (n-C14:0) → AMP + Phosphatidylethanolamine (ditetradecanoyl, n-C14:0) + Diphosphate  (cytosol)
   Genes: aas

105. 2-acyl-glycerophospho-glycerol acyltransferase (n-C14:0)
   2-Acyl-sn-glycero-3-phosphoglycerol (n-C14:0) + ATP + Tetradecanoate (n-C14:0) → AMP + Phosphatidylglycerol (ditetradecanoyl, n-C14:0) + Diphosphate  (cytosol)
   Genes: aas

106. Acyl-(acyl carrier protein):phosphate acyltransferase (C14:1)
   H+ + Phosphate + Cis-tetradec-7-enoyl-[acyl-carrier protein] (n-C14:1) → Acyl carrier protein + Tetradecanoyl-phosphate (n-C14:1)  (cytosol)
   Genes: acpP and plsX

107. Acylphosphatase (C14:1)
   H2O + Tetradecanoyl-phosphate (n-C14:1) → 2 H+ + Phosphate + Tetradecenoate (n-C14:1)  (cytosol)
   Genes: yccX

108. 2-acyl-glycerophospho-ethanolamine acyltransferase (n-C14:1)
   2-Acyl-sn-glycero-3-phosphoethanolamine (n-C14:1) + ATP + Tetradecenoate (n-C14:1) → AMP + Phosphatidylethanolamine (ditetradec-7-enoyl, n-C14:1) + Diphosphate  (cytosol)
   Genes: aas

109. 2-acyl-glycerophospho-glycerol acyltransferase (n-C14:1)
   2-Acyl-sn-glycero-3-phosphoglycerol (n-C14:1) + ATP + Tetradecenoate (n-C14:1) → AMP + Phosphatidylglycerol (ditetradec-7-enoyl, n-C14:1) + Diphosphate  (cytosol)
   Genes: aas

110. Acyl-(acyl carrier protein):phosphate acyltransferase (C16:0)
   H+ + Palmitoyl-ACP (n-C16:0ACP) + Phosphate → Acyl carrier protein + Hexadecanoyl-phosphate (n-C16:0)  (cytosol)
   Genes: acpP and plsX

111. Acylphosphatase (C16:0)
   H2O + Hexadecanoyl-phosphate (n-C16:0) → 2 H+ + Hexadecanoate (n-C16:0) + Phosphate  (cytosol)
   Genes: yccX

112. 2-acyl-glycerophospho-ethanolamine acyltransferase (n-C16:0), EC 2.3.1.40
   2-Acyl-sn-glycero-3-phosphoethanolamine (n-C16:0) + ATP + Hexadecanoate (n-C16:0) → AMP + Phosphatidylethanolamine (dihexadecanoyl, n-C16:0) + Diphosphate  (cytosol)
   Genes: aas

113. 2-acyl-glycerophospho-glycerol acyltransferase (n-C16:0)
   2-Acyl-sn-glycero-3-phosphoglycerol (n-C16:0) + ATP + Hexadecanoate (n-C16:0) → AMP + Phosphatidylglycerol (dihexadecanoyl, n-C16:0) + Diphosphate  (cytosol)
   Genes: aas

114. Acyl-(acyl carrier protein):phosphate acyltransferase (C16:1)
   H+ + Cis-hexadec-9-enoyl-[acyl-carrier protein] (n-C16:1) + Phosphate → Acyl carrier protein + Hexadecanoyl-phosphate (n-C16:1)  (cytosol)
   Genes: acpP and plsX

115. Acylphosphatase (C16:1)
   H2O + Hexadecanoyl-phosphate (n-C16:1) → 2 H+ + Hexadecenoate (n-C16:1) + Phosphate  (cytosol)
   Genes: yccX

116. 2-acyl-glycerophospho-ethanolamine acyltransferase (n-C16:1)
   2-Acyl-sn-glycero-3-phosphoethanolamine (n-C16:1) + ATP + Hexadecenoate (n-C16:1) → AMP + Phosphatidylethanolamine (dihexadec-9enoyl, n-C16:1) + Diphosphate  (cytosol)
   Genes: aas

117. 2-acyl-glycerophospho-glycerol acyltransferase (n-C16:1)
   2-Acyl-sn-glycero-3-phosphoglycerol (n-C16:1) + ATP + Hexadecenoate (n-C16:1) → AMP + Phosphatidylglycerol (dihexadec-9-enoyl, n-C16:1) + Diphosphate  (cytosol)
   Genes: aas

118. Acyl-(acyl carrier protein):phosphate acyltransferase (C18:0)
   H+ + Octadecanoyl-ACP (n-C18:0ACP) + Phosphate → Acyl carrier protein + Octadecanoyl-phosphate (n-C18:0)  (cytosol)
   Genes: acpP and plsX

119. Acylphosphatase (C18:0)
   H2O + Octadecanoyl-phosphate (n-C18:0) → 2 H+ + Octadecanoate (n-C18:0) + Phosphate  (cytosol)
   Genes: yccX

120. 2-acyl-glycerophospho-ethanolamine acyltransferase (n-C18:0), EC 2.3.1.40
   2-Acyl-sn-glycero-3-phosphoethanolamine (n-C18:0) + ATP + Octadecanoate (n-C18:0) → AMP + Phosphatidylethanolamine (dioctadecanoyl, n-C18:0) + Diphosphate  (cytosol)
   Genes: aas

121. 2-acyl-glycerophospho-glycerol acyltransferase (n-C18:0)
   2-Acyl-sn-glycero-3-phosphoglycerol (n-C18:0) + ATP + Octadecanoate (n-C18:0) → AMP + Phosphatidylglycerol (dioctadecanoyl, n-C18:0) + Diphosphate  (cytosol)
   Genes: aas

122. Acyl-(acyl carrier protein):phosphate acyltransferase (C18:1)
   H+ + Cis-octadec-11-enoyl-[acyl-carrier protein] (n-C18:1) + Phosphate → Acyl carrier protein + Octadecanoyl-phosphate (n-C18:1)  (cytosol)
   Genes: acpP and plsX

123. Acylphosphatase (C18:1)
   H2O + Octadecanoyl-phosphate (n-C18:1) → 2 H+ + Octadecenoate (n-C18:1) + Phosphate  (cytosol)
   Genes: yccX

124. 2-acyl-glycerophospho-ethanolamine acyltransferase (n-C18:1)
   2-Acyl-sn-glycero-3-phosphoethanolamine (n-C18:1) + ATP + Octadecenoate (n-C18:1) → AMP + Phosphatidylethanolamine (dioctadec-11-enoyl, n-C18:1) + Diphosphate  (cytosol)
   Genes: aas

Subsystem: Glycerophospholipid Metabolism